One subsystem of 1834207.0 (lanl/friendlyNets), a genome-scale metabolic model of Erysipelotrichaceae bacterium I46: 3 reactions.
The model file names no subsystems; reactions are grouped by the subsystem or pathway that their identifiers have in BiGG, VMH, KEGG or MetaCyc, so a group may be only a fragment of its pathway.

- DIHYDROLIPOYL-GCVH + NAD => PROTEIN-LIPOYLLYSINE + NADH + H+ in the cytosol. RXN-8629 (EC 1.8.1.4), no gene assigned.
- Glycine + H+ + PROTEIN-LIPOYLLYSINE => CO2 + AMINOMETHYLDIHYDROLIPOYL-GCVH in the cytosol. glycine:H-protein-lipoyllysine oxidoreductase (decarboxylating, acceptor-amino-methylating) (EC 1.4.4.2), no gene assigned.
- AMINOMETHYLDIHYDROLIPOYL-GCVH + Tetrahydrofolate => NH3 + 5-10-Methylenetetrahydrofolate + DIHYDROLIPOYL-GCVH in the cytosol. [protein]-8-S-aminomethyldihydrolipoyllysine:tetrahydrofolate aminomethyltransferase (ammonia-forming) (EC 2.1.2.10), no gene assigned.

Subsystem: glycine biosynthesis II